C5-Branched dibasic acid metabolism - Psychrobacter sp. G
KEGG pathway pso00660
Organism: Psychrobacter sp. G (Prokaryotes > Bacteria > other Gammaproteobacteria > Psychrobacter)
The steps and any description are KEGG's general ones. This genome's genes are matched to them by orthology.
Class: Metabolism > Carbohydrate metabolism

[Isoleucine biosynthesis, pyruvate => 2-oxobutanoate (module M00535, partly present)]
1. Pyruvate => (R)-2-Methylmalate. Reaction R07399. No gene is listed for this step.
2. (R)-2-Methylmalate <=> 2-Methylmaleate. (R)-2-Methylmalate <=> 2-Methylmaleate + H2O (R03896, EC 4.2.1.35). Catalysed by 3-isopropylmalate/(R)-2-methylmalate dehydratase large subunit: PSYCG_08250; 3-isopropylmalate/(R)-2-methylmalate dehydratase small subunit: PSYCG_08245.
3. 2-Methylmaleate <=> D-erythro-3-Methylmalate. 2-Methylmaleate + H2O <=> D-erythro-3-Methylmalate (R03898, EC 4.2.1.35). Catalysed by 3-isopropylmalate/(R)-2-methylmalate dehydratase large subunit: PSYCG_08250; 3-isopropylmalate/(R)-2-methylmalate dehydratase small subunit: PSYCG_08245.
4. D-erythro-3-Methylmalate <=> 2-Oxobutanoate. 2-Oxobutanoate + CO2 + NADH + H+ <=> D-erythro-3-Methylmalate + NAD+ (R00994, EC 1.1.1.85). Catalysed by 3-isopropylmalate dehydrogenase: PSYCG_08235.

[Further reactions]
* Pyruvate => (S)-2-Acetolactate. (S)-2-Acetolactate + CO2 <=> 2 Pyruvate (R00226, EC 2.2.1.6). Catalysed by acetolactate synthase I/II/III large subunit: PSYCG_02910, PSYCG_08125; acetolactate synthase I/III small subunit: PSYCG_02915.
* Itaconate <=> Itaconyl-CoA. ATP + Itaconate + CoA <=> ADP + Orthophosphate + Itaconyl-CoA (R02404, EC 6.2.1.5). Catalysed by succinyl-CoA synthetase alpha subunit: PSYCG_00780; succinyl-CoA synthetase beta subunit: sucC (PSYCG_00775).
* (3S)-Citramalyl-CoA <=> Pyruvate. (3S)-Citramalyl-CoA <=> Acetyl-CoA + Pyruvate (R00237, EC 4.1.3.25). Catalysed by (S)-citramalyl-CoA lyase: PSYCG_04820.
